One subsystem of ec042 (PaulineGHG/aucomana), a genome-scale metabolic model of an organism or community that the file does not name: 5 reactions and 8 genes.

- D-sedoheptulose 1,7-bisphosphate <=> glycerone phosphate + D-erythrose 4-phosphate in the cytosol. fructose-bisphosphate aldolase class 2, encoded by (EC042_3134) or (EC042_3768) or (EC042_2329).
- D-erythrose 4-phosphate + D-xylulose 5-phosphate <=> β-D-fructofuranose 6-phosphate + D-glyceraldehyde 3-phosphate in the cytosol. transketolase 2, encoded by (EC042_2664) or (EC042_3144).
- D-sedoheptulose 7-phosphate + D-glyceraldehyde 3-phosphate <=> D-ribose 5-phosphate + D-xylulose 5-phosphate in the cytosol. transketolase 2, encoded by (EC042_2664) or (EC042_3144).
- D-ribose 5-phosphate <=> D-ribulose 5-phosphate in the cytosol. ribose 5-phosphate isomerase A, encoded by (EC042_3124) or (EC042_4457).
- D-ribulose 5-phosphate <=> D-xylulose 5-phosphate in the cytosol. ribulose-phosphate 3-epimerase, encoded by EC042_3647.

Subsystem: pentose phosphate pathway (non-oxidative branch) II